One subsystem of Methanococcus_maripaludis_S2_SEED_model (marichards/methanococcus), a genome-scale metabolic model of Methanococcus maripaludis S2: 29 reactions and 24 genes.
The model file names no subsystems; reactions are grouped by the subsystem or pathway that their identifiers have in BiGG, VMH, KEGG or MetaCyc, so a group may be only a fragment of its pathway.

reaction | equation | compartment | EC | gene rule | PMID
Ribonucleotide reductase: ATP | ATP + trdrd → trdox + H2O + dATP | cytosol_0 | 1.17.4.2 | kb|g.575.peg.227 | -
ATP:nucleoside-diphosphate phosphatransferase | dADP + ATP ⇌ dATP + ADP | cytosol_0 | 2.7.4.6 | kb|g.575.peg.283 | -
ATP:inosine 5'-phosphotransferase | Inosine + ATP ⇌ ADP + IMP | cytosol_0 | 2.7.1.73 | kb|g.575.peg.418 | -
IMP 1,2-hydrolase (decyclizing) | H2O + IMP ⇌ FAICAR | cytosol_0 | 3.5.4.10 | kb|g.575.peg.1373 or kb|g.575.peg.1310 | -
IMP:NAD+ oxidoreductase | NAD + H2O + IMP ⇌ NADH + H+ + XMP | cytosol_0 | 1.1.1.205 | kb|g.575.peg.133 | -
Xanthosine-5'-phosphate:L-glutamine amido-ligase (AMP-forming) | L-Glutamine + H2O + ATP + XMP → L-Glutamate + GMP + AMP + PPi + H+ | cytosol_0 | 6.3.5.2 | kb|g.575.peg.894 and kb|g.575.peg.1445 | -
ATP:inosine 5'-phosphotransferase | Guanosine + ATP ⇌ GMP + ADP | cytosol_0 | 2.7.1.73 | kb|g.575.peg.418 | -
IMP:L-aspartate ligase (GDP-forming) | L-Aspartate + GTP + IMP → Adenylosuccinate + 2 H+ + GDP + Phosphate | cytosol_0 | 6.3.4.4 | kb|g.575.peg.1432 | -
N6-(1,2-Dicarboxyethyl)AMP AMP-lyase | Adenylosuccinate ⇌ AMP + Fumarate | cytosol_0 | 4.3.2.2 | kb|g.575.peg.971 | -
1-(5'-Phosphoribosyl)-5-amino-4-(N-succinocarboxamide)-imidazole | SAICAR ⇌ AICAR + Fumarate | cytosol_0 | 4.3.2.2 | kb|g.575.peg.971 | -
1-(5-Phosphoribosyl)-5-amino-4-carboxyimidazole:L-aspartate ligase | L-Aspartate + 5'-Phosphoribosyl-4-carboxy-5-aminoimidazole + ATP ⇌ SAICAR + ADP + 2 H+ + Phosphate | cytosol_0 | 6.3.2.6 | kb|g.575.peg.540 | -
5'-Phosphoribosylformylglycinamide:L-glutamine amido-ligase | L-Glutamine + H2O + ATP + N-Formyl-GAR → L-Glutamate + H+ + 5'-Phosphoribosylformylglycinamidine + Phosphate + ADP | cytosol_0 | 6.3.5.3 | kb|g.575.peg.178 or kb|g.575.peg.179 | -
2-(Formamido)-N1-(5-phosphoribosyl)acetamidine cyclo-ligase | ATP + 5'-Phosphoribosylformylglycinamidine ⇌ AIR + ADP + H+ + Phosphate | cytosol_0 | 6.3.3.1 | kb|g.575.peg.1254 or kb|g.575.peg.882 | -
ADPribose ribophosphohydrolase | ADPribose + H2O → AMP + ribose-5-phosphate | cytosol_0 | 3.6.1.13, 3.6.1.21 | kb|g.575.peg.339 | -
5'-Inosinate phosphoribohydrolase | HYXN + ribose-5-phosphate → H2O + IMP | cytosol_0 | 3.2.2.12 | unknown gene | -
ATP:nucleoside-diphosphate phosphatransferase | ATP + IDP ⇌ ITP + ADP | cytosol_0 | 2.7.4.6 | kb|g.575.peg.283 | -
Ribonucleotide reductase: GTP | GTP + trdrd → trdox + dGTP + H2O | cytosol_0 | 1.17.4.2 | kb|g.575.peg.227 | -
ATP:nucleoside-diphosphate phosphatransferase | dGDP + ATP ⇌ dGTP + ADP | cytosol_0 | 2.7.4.6 | kb|g.575.peg.283 | -
5-Phosphoribosylamine:pyrophosphate phosphoribosyltransferase | PRPP + L-Glutamine + H2O → L-Glutamate + PPi + 5-Phosphoribosylamine | cytosol_0 | 2.4.2.14 | kb|g.575.peg.1146 | -
5-Phospho-D-ribosylamine:glycine ligase (ADP-forming) | Glycine + ATP + 5-Phosphoribosylamine → GAR + ADP + H+ + Phosphate | cytosol_0 | 6.3.4.13 | kb|g.575.peg.392 | -
1-(5-Phospho-D-ribosyl)-5-amino-4-imidazolecarboxylate carboxy-lyase | 5'-Phosphoribosyl-4-carboxy-5-aminoimidazole + H+ → AIR + CO2 | cytosol_0 | 4.1.1.21 | kb|g.575.peg.282 | -
AMP:pyrophosphate phosphoribosyltransferase | PRPP + Adenine → AMP + PPi | cytosol_0 | 2.4.2.7 | kb|g.575.peg.660 | -
ATP pyrophosphate-lyase (cyclizing) | ATP → PPi + cAMP | cytosol_0 | 4.6.1.1 | kb|g.575.peg.1064 or kb|g.575.peg.1120 | -
ATP:nucleoside-diphosphate phosphatransferase | ATP + GDP ⇌ ADP + GTP | cytosol_0 | 2.7.4.6 | kb|g.575.peg.283 | -
ATP phosphohydrolase (protein-secreting) | H2O + ATP → ADP + H+ + Phosphate | cytosol_0 | 3.6.3.50 | unknown gene | -
ATP:adenosine 5'-phosphotransferase | ATP + Adenosine → AMP + ADP | cytosol_0 | 2.7.1.20 | kb|g.575.peg.418 | -
ATP:AMP phosphotransferase | AMP + ATP → 2 ADP | cytosol_0 | 2.7.4.3 | kb|g.575.peg.1031 | -
GMP:pyrophosphate phosphoribosyltransferase | PRPP + Guanine → GMP + PPi | cytosol_0 | 2.4.2.7 | kb|g.575.peg.145 | -
IMP:pyrophosphate phosphoribosyltransferase | PRPP + HYXN → PPi + IMP | cytosol_0 | 2.4.2.8 | kb|g.575.peg.145 | -

Subsystem: Purine metabolism